workspaceWorkingMsiModel25Aug (franciscozorrilla/Chalmers-iGEM2018): Pool reactions
Organism: an organism or community that the file does not name
24 reactions.

- m00510c + m02040c → m01813c + m01983c. HMR_0010 (EC 3.1.1.23), no gene assigned.
- 0.19 m00240c + 0.0014 m00511c + 0.0024 m00560c + 0.0006 m00656c + 0.005 m01450c + 0.34 m01451c + 0.005 m01813c + 0.0008 m02629c + 0.0092 m02684c + 0.0034 m02685c + 0.0016 m02750c + 0.0002 m02808c + 0.0004 m02908c + 0.44 m02958c → m02392c. HMR_0031, no gene assigned.
- m02392c → 0.19 m00240c + 0.0014 m00511c + 0.0024 m00560c + 0.0006 m00656c + 0.005 m01450c + 0.34 m01451c + 0.005 m01813c + 0.0008 m02629c + 0.0092 m02684c + 0.0034 m02685c + 0.0016 m02750c + 0.0002 m02808c + 0.0004 m02908c + 0.44 m02958c. HMR_0032, no gene assigned.
- m01813c → 0.0001 m00003c + 0.0001 m00008c + 0.0001 m00010c + 0.0001 m00017c + 0.0001 m00019c + 0.0001 m00021c + 0.0001 m00094c + 0.0001 m00104c + 0.0001 m00111c + 0.0001 m00114c + 0.0001 m00115c + 0.0001 m00117c + 0.0001 m00128c + 0.0001 m00132c + 0.0001 m00135c + 0.0001 m00260c + 0.0001 m00265c + 0.0001 m00315c + 0.0001 m00341c + 0.0001 m01197c + 0.0001 m01207c + 0.0001 m01235c + 0.0001 m01238c + 0.0001 m01291c + 0.0024 m01362c + 0.0001 m01373c + 0.0001 m01432c + 0.0001 m01582c + 0.0001 m01583c + 0.0001 m01584c + 0.0208 m01585c + 0.0005 m01689c + 0.0013 m01696c + 0.0017 m01741c + 0.0001 m01771c + 0.0001 m01778c + 0.0013 m01784c + 0.0048 m01932c + 0.0001 m02053c + 0.0001 m02344c + 0.0001 m02385c + 0.0741 m02387c + 0.0037 m02389c + 0.0001 m02456c + 0.0001 m02457c + 0.0096 m02494c + 0.0001 m02564c + 0.0001 m02613c + 0.122 m02646c + 0.0001 m02648c + 0.64 m02674c + 0.0286 m02675c + 0.0001 m02690c + 0.0001 m02745c + 0.082 m02938c + 0.0028 m02939c + 0.0001 m03045c + 0.0001 m03051c + 0.0001 m03153c. HMR_0685, no gene assigned.
- m02048s → 20 m01450c + 160 m01451c + m02047l. HMR_0013 (EC 3.1.1.34), no gene assigned.
- m02047l → 2 m01350c + 20 m01450c + 160 m01451c + 90 m02684c + 25 m02685c + 30 m02808c + 75 m02908c. HMR_5233, no gene assigned.
- m02353s → 680 m01450c + 1515 m01451c + m02352l. HMR_0014 (EC 3.1.1.34), no gene assigned.
- m02352l → 25 m00656c + m01351l + 110 m01427c + 680 m01450c + 1515 m01451c + 425 m02684c + 30 m02685c + 160 m02908c. HMR_5238, no gene assigned.
- 0.0001 m00004c + 0.0001 m00006c + 0.0001 m00007c + 0.0001 m00009c + 0.0001 m00012c + 0.0001 m00016c + 0.0001 m00018c + 0.0001 m00020c + 0.0001 m00023c + 0.0001 m00025c + 0.0008 m00093c + 0.0268 m00095c + 0.0001 m00101c + 0.0068 m00103c + 0.0001 m00106c + 0.0024 m00108c + 0.0001 m00110c + 0.0001 m00113c + 0.0001 m00116c + 0.0001 m00118c + 0.0008 m00119c + 0.0053 m00121c + 0.0001 m00123c + 0.0001 m00125c + 0.0001 m00127c + 0.0001 m00129c + 0.0001 m00131c + 0.0001 m00134c + 0.0001 m00262c + 0.0001 m00264c + 0.0001 m00317c + 0.0001 m00343c + 0.0001 m01141c + 0.0288 m01191c + 0.0001 m01236c + 0.0001 m01237c + 0.0544 m01364c + 0.0241 m01586c + 0.0091 m01697c + 0.0001 m01725c + 0.0001 m01773c + 0.0048 m01934c + 0.0001 m02052c + 0.0001 m02101c + 0.0001 m02110c + 0.0001 m02112c + 0.0001 m02345c + 0.0031 m02390c + 0.16 m02391c + 0.0174 m02495c + 0.0001 m02612c + 0.2632 m02647c + 0.0001 m02677c + 0.27 m02678c + 0.0001 m02689c + 0.118 m02941c + 0.0001 m02971c + 0.0001 m03047c + 0.0001 m03050c → m01270c. HMR_0545, no gene assigned.
- 0.0001 m00004c + 0.0001 m00006c + 0.0001 m00007c + 0.0001 m00009c + 0.0001 m00012c + 0.0001 m00016c + 0.0001 m00018c + 0.0001 m00020c + 0.0001 m00023c + 0.0001 m00025c + 0.0016 m00093c + 0.0081 m00095c + 0.0001 m00101c + 0.0003 m00103c + 0.0001 m00106c + 0.0025 m00108c + 0.0001 m00110c + 0.0001 m00113c + 0.0001 m00116c + 0.0001 m00118c + 0.0032 m00119c + 0.0018 m00121c + 0.0001 m00123c + 0.0001 m00125c + 0.0001 m00127c + 0.0001 m00129c + 0.0001 m00131c + 0.0001 m00134c + 0.0001 m00262c + 0.0001 m00264c + 0.0001 m00317c + 0.0001 m00343c + 0.0001 m01141c + 0.0229 m01191c + 0.0001 m01236c + 0.0001 m01237c + 0.0521 m01364c + 0.0217 m01586c + 0.0023 m01697c + 0.0001 m01725c + 0.0001 m01773c + 0.003 m01934c + 0.0001 m02052c + 0.0001 m02101c + 0.0001 m02110c + 0.0001 m02112c + 0.0001 m02345c + 0.0119 m02390c + 0.281 m02391c + 0.0024 m02495c + 0.0001 m02612c + 0.4226 m02647c + 0.0001 m02677c + 0.12 m02678c + 0.0001 m02689c + 0.0384 m02941c + 0.0001 m02971c + 0.0001 m03047c + 0.0001 m03050c → m01276c. HMR_0546, no gene assigned.
- 0.0001 m00004c + 0.0001 m00006c + 0.0001 m00007c + 0.0001 m00009c + 0.0001 m00012c + 0.0001 m00016c + 0.0001 m00018c + 0.0001 m00020c + 0.0001 m00023c + 0.0001 m00025c + 0.0011 m00093c + 0.0221 m00095c + 0.0001 m00101c + 0.0035 m00103c + 0.0001 m00106c + 0.0026 m00108c + 0.0001 m00110c + 0.0001 m00113c + 0.0001 m00116c + 0.0001 m00118c + 0.0022 m00119c + 0.0038 m00121c + 0.0001 m00123c + 0.0001 m00125c + 0.0001 m00127c + 0.0001 m00129c + 0.0001 m00131c + 0.0001 m00134c + 0.0001 m00262c + 0.0001 m00264c + 0.0001 m00317c + 0.0001 m00343c + 0.0001 m01141c + 0.014 m01191c + 0.0001 m01236c + 0.0001 m01237c + 0.0264 m01364c + 0.0194 m01586c + 0.0141 m01697c + 0.0001 m01725c + 0.0001 m01773c + 0.0081 m01934c + 0.0001 m02052c + 0.0001 m02101c + 0.0001 m02110c + 0.0001 m02112c + 0.0001 m02345c + 0.0023 m02390c + 0.278 m02391c + 0.003 m02495c + 0.0001 m02612c + 0.4519 m02647c + 0.0001 m02677c + 0.0849 m02678c + 0.0001 m02689c + 0.0584 m02941c + 0.0001 m02971c + 0.0001 m03047c + 0.0001 m03050c → m01277c. HMR_0547, no gene assigned.
- 0.0005 m00004c + 0.0005 m00006c + 0.0005 m00007c + 0.0005 m00009c + 0.0005 m00012c + 0.0005 m00016c + 0.0005 m00018c + 0.0005 m00020c + 0.0005 m00023c + 0.0005 m00025c + 0.0039 m00093c + 0.0252 m00095c + 0.0005 m00101c + 0.0109 m00103c + 0.0005 m00106c + 0.0026 m00108c + 0.0005 m00110c + 0.0005 m00113c + 0.0005 m00116c + 0.0005 m00118c + 0.0011 m00119c + 0.0056 m00121c + 0.0005 m00123c + 0.0178 m00125c + 0.0005 m00127c + 0.0005 m00129c + 0.0005 m00131c + 0.0005 m00134c + 0.0005 m00262c + 0.0005 m00264c + 0.0005 m00317c + 0.0005 m00343c + 0.0005 m01141c + 0.0105 m01191c + 0.0005 m01236c + 0.0005 m01237c + 0.0709 m01364c + 0.0271 m01586c + 0.0228 m01697c + 0.0005 m01725c + 0.0005 m01773c + 0.0036 m01934c + 0.0005 m02052c + 0.0005 m02101c + 0.0005 m02110c + 0.0005 m02112c + 0.0005 m02345c + 0.0047 m02390c + 0.2479 m02391c + 0.0054 m02495c + 0.0005 m02612c + 0.1143 m02647c + 0.0005 m02677c + 0.2781 m02678c + 0.0005 m02689c + 0.1271 m02941c + 0.0005 m02971c + 0.0005 m03047c + 0.0005 m03050c → m01271c. HMR_0548, no gene assigned.
- 0.0005 m00004c + 0.0005 m00006c + 0.0005 m00007c + 0.0005 m00009c + 0.0005 m00012c + 0.0005 m00016c + 0.0005 m00018c + 0.0005 m00020c + 0.0005 m00023c + 0.0005 m00025c + 0.0052 m00093c + 0.0459 m00095c + 0.0005 m00101c + 0.0221 m00103c + 0.0005 m00106c + 0.0025 m00108c + 0.0005 m00110c + 0.0005 m00113c + 0.0005 m00116c + 0.0005 m00118c + 0.0007 m00119c + 0.0067 m00121c + 0.0005 m00123c + 0.0163 m00125c + 0.0005 m00127c + 0.0005 m00129c + 0.0005 m00131c + 0.0005 m00134c + 0.0005 m00262c + 0.0005 m00264c + 0.0005 m00317c + 0.0005 m00343c + 0.0005 m01141c + 0.0327 m01191c + 0.0005 m01236c + 0.0005 m01237c + 0.2125 m01364c + 0.0285 m01586c + 0.0411 m01697c + 0.0005 m01725c + 0.0005 m01773c + 0.0011 m01934c + 0.0005 m02052c + 0.0005 m02101c + 0.0005 m02110c + 0.0005 m02112c + 0.0005 m02345c + 0.0166 m02390c + 0.1312 m02391c + 0.0319 m02495c + 0.0005 m02612c + 0.0619 m02647c + 0.0005 m02677c + 0.1243 m02678c + 0.0005 m02689c + 0.1983 m02941c + 0.0005 m02971c + 0.0005 m03047c + 0.0005 m03050c → m01272c. HMR_0549, no gene assigned.
- 0.0005 m00004c + 0.0005 m00006c + 0.0005 m00007c + 0.0005 m00009c + 0.0005 m00012c + 0.0005 m00016c + 0.0005 m00018c + 0.0005 m00020c + 0.0005 m00023c + 0.0005 m00025c + 0.0055 m00093c + 0.0931 m00095c + 0.0005 m00101c + 0.0286 m00103c + 0.0005 m00106c + 0.0025 m00108c + 0.0005 m00110c + 0.0005 m00113c + 0.0005 m00116c + 0.0005 m00118c + 0.0043 m00119c + 0.0329 m00121c + 0.0005 m00123c + 0.0174 m00125c + 0.0005 m00127c + 0.0005 m00129c + 0.0005 m00131c + 0.0005 m00134c + 0.0005 m00262c + 0.0005 m00264c + 0.0005 m00317c + 0.0005 m00343c + 0.0005 m01141c + 0.0058 m01191c + 0.0005 m01236c + 0.0005 m01237c + 0.2005 m01364c + 0.0131 m01586c + 0.0089 m01697c + 0.0005 m01725c + 0.0005 m01773c + 0.0011 m01934c + 0.0005 m02052c + 0.0005 m02101c + 0.0005 m02110c + 0.0005 m02112c + 0.0005 m02345c + 0.0035 m02390c + 0.0177 m02391c + 0.0055 m02495c + 0.0005 m02612c + 0.0323 m02647c + 0.0005 m02677c + 0.0337 m02678c + 0.0005 m02689c + 0.4731 m02941c + 0.0005 m02971c + 0.0005 m03047c + 0.0005 m03050c → m01274c. HMR_0550, no gene assigned.
- 0.0005 m00004c + 0.0005 m00006c + 0.0005 m00007c + 0.0005 m00009c + 0.0005 m00012c + 0.0005 m00016c + 0.0005 m00018c + 0.0005 m00020c + 0.0005 m00023c + 0.0005 m00025c + 0.0124 m00093c + 0.0269 m00095c + 0.0005 m00101c + 0.0043 m00103c + 0.0005 m00106c + 0.0027 m00108c + 0.0005 m00110c + 0.0005 m00113c + 0.0005 m00116c + 0.0005 m00118c + 0.0031 m00119c + 0.0101 m00121c + 0.0005 m00123c + 0.0179 m00125c + 0.0005 m00127c + 0.0005 m00129c + 0.0005 m00131c + 0.0005 m00134c + 0.0005 m00262c + 0.0005 m00264c + 0.0005 m00317c + 0.0005 m00343c + 0.0005 m01141c + 0.0053 m01191c + 0.0005 m01236c + 0.0005 m01237c + 0.2118 m01364c + 0.0266 m01586c + 0.0228 m01697c + 0.0005 m01725c + 0.0005 m01773c + 0.0012 m01934c + 0.0005 m02052c + 0.0005 m02101c + 0.0005 m02110c + 0.0005 m02112c + 0.0005 m02345c + 0.0019 m02390c + 0.0678 m02391c + 0.0056 m02495c + 0.0005 m02612c + 0.136 m02647c + 0.0005 m02677c + 0.0678 m02678c + 0.0005 m02689c + 0.3553 m02941c + 0.0005 m02971c + 0.0005 m03047c + 0.0005 m03050c → m01273c. HMR_0551, no gene assigned.
- 0.0001 m00004c + 0.0001 m00006c + 0.0001 m00007c + 0.0001 m00009c + 0.0001 m00012c + 0.0001 m00016c + 0.0001 m00018c + 0.0001 m00020c + 0.0001 m00023c + 0.0001 m00025c + 0.0016 m00093c + 0.0081 m00095c + 0.0001 m00101c + 0.0003 m00103c + 0.0001 m00106c + 0.0025 m00108c + 0.0001 m00110c + 0.0001 m00113c + 0.0001 m00116c + 0.0001 m00118c + 0.0032 m00119c + 0.0018 m00121c + 0.0001 m00123c + 0.0001 m00125c + 0.0001 m00127c + 0.0001 m00129c + 0.0001 m00131c + 0.0001 m00134c + 0.0001 m00262c + 0.0001 m00264c + 0.0001 m00317c + 0.0001 m00343c + 0.0001 m01141c + 0.0229 m01191c + 0.0001 m01236c + 0.0001 m01237c + 0.0521 m01364c + 0.0217 m01586c + 0.0023 m01697c + 0.0001 m01725c + 0.0001 m01773c + 0.003 m01934c + 0.0001 m02052c + 0.0001 m02101c + 0.0001 m02110c + 0.0001 m02112c + 0.0001 m02345c + 0.0119 m02390c + 0.281 m02391c + 0.0024 m02495c + 0.0001 m02612c + 0.4226 m02647c + 0.0001 m02677c + 0.12 m02678c + 0.0001 m02689c + 0.0384 m02941c + 0.0001 m02971c + 0.0001 m03047c + 0.0001 m03050c → m01269c. HMR_0553, no gene assigned.
- 0.0005 m00436c + 0.0005 m00437c + 0.0005 m00438c + 0.0005 m00439c + 0.0005 m00440c + 0.0005 m00441c + 0.0005 m00442c + 0.0005 m00443c + 0.0005 m00444c + 0.0005 m00445c + 0.0005 m00446c + 0.0005 m00447c + 0.0005 m00448c + 0.0005 m00449c + 0.0269 m00450c + 0.0124 m00451c + 0.0043 m00452c + 0.0005 m00453c + 0.0005 m00454c + 0.0005 m00455c + 0.0005 m00456c + 0.0027 m00457c + 0.0005 m00458c + 0.0101 m00459c + 0.0031 m00460c + 0.0053 m00461c + 0.0005 m00462c + 0.0005 m00463c + 0.0179 m00464c + 0.0005 m00465c + 0.0005 m00466c + 0.0005 m00467c + 0.0005 m00468c + 0.0005 m00469c + 0.0005 m00470c + 0.0005 m00471c + 0.2118 m00472c + 0.0266 m00474c + 0.0228 m00476c + 0.0005 m00477c + 0.0005 m00478c + 0.0012 m00479c + 0.0005 m00480c + 0.0005 m00481c + 0.0005 m00482c + 0.0005 m00483c + 0.0005 m00484c + 0.0678 m00491c + 0.0019 m00492c + 0.0056 m00493c + 0.0005 m00494c + 0.136 m00495c + 0.0678 m00496c + 0.0005 m00497c + 0.0005 m00498c + 0.3553 m00499c + 0.0005 m00500c + 0.0005 m00501c + 0.0005 m00502c → m00487c. HMR_0559, no gene assigned.
- 0.002 m00436c + 0.002 m00437c + 0.002 m00438c + 0.002 m00439c + 0.002 m00440c + 0.002 m00441c + 0.002 m00442c + 0.002 m00443c + 0.002 m00444c + 0.002 m00445c + 0.002 m00446c + 0.002 m00447c + 0.002 m00448c + 0.002 m00449c + 0.003 m00450c + 0.002 m00451c + 0.0068 m00452c + 0.002 m00453c + 0.002 m00454c + 0.002 m00455c + 0.002 m00456c + 0.002 m00457c + 0.002 m00458c + 0.002 m00459c + 0.002 m00460c + 0.0358 m00461c + 0.002 m00462c + 0.002 m00463c + 0.002 m00464c + 0.002 m00465c + 0.002 m00466c + 0.002 m00467c + 0.002 m00468c + 0.002 m00469c + 0.002 m00470c + 0.002 m00471c + 0.0136 m00472c + 0.0453 m00474c + 0.002 m00476c + 0.002 m00477c + 0.002 m00478c + 0.002 m00479c + 0.002 m00480c + 0.002 m00481c + 0.002 m00482c + 0.002 m00483c + 0.002 m00484c + 0.025 m00491c + 0.0075 m00492c + 0.011 m00493c + 0.002 m00494c + 0.061 m00495c + 0.557 m00496c + 0.002 m00497c + 0.002 m00498c + 0.138 m00499c + 0.002 m00500c + 0.002 m00501c + 0.002 m00502c → m00489c. HMR_0560, no gene assigned.
- 0.0001 m00436c + 0.0001 m00437c + 0.0001 m00438c + 0.0001 m00439c + 0.0001 m00440c + 0.0001 m00441c + 0.0001 m00442c + 0.0001 m00443c + 0.0001 m00444c + 0.0001 m00445c + 0.0001 m00446c + 0.0001 m00447c + 0.0001 m00448c + 0.0001 m00449c + 0.0081 m00450c + 0.0016 m00451c + 0.0003 m00452c + 0.0001 m00453c + 0.0001 m00454c + 0.0001 m00455c + 0.0001 m00456c + 0.0025 m00457c + 0.0001 m00458c + 0.0018 m00459c + 0.0032 m00460c + 0.0229 m00461c + 0.0001 m00462c + 0.0001 m00463c + 0.0001 m00464c + 0.0001 m00465c + 0.0001 m00466c + 0.0001 m00467c + 0.0001 m00468c + 0.0001 m00469c + 0.0001 m00470c + 0.0001 m00471c + 0.0521 m00472c + 0.0217 m00474c + 0.0023 m00476c + 0.0001 m00477c + 0.0001 m00478c + 0.003 m00479c + 0.0001 m00480c + 0.0001 m00481c + 0.0001 m00482c + 0.0001 m00483c + 0.0001 m00484c + 0.281 m00491c + 0.0119 m00492c + 0.0024 m00493c + 0.0001 m00494c + 0.4226 m00495c + 0.12 m00496c + 0.0001 m00497c + 0.0001 m00498c + 0.0384 m00499c + 0.0001 m00500c + 0.0001 m00501c + 0.0001 m00502c → m00473c. HMR_0561, no gene assigned.
- m01809c → 0.0005 m00003c + 0.0005 m00008c + 0.0005 m00010c + 0.0005 m00017c + 0.0005 m00019c + 0.0005 m00021c + 0.0052 m00094c + 0.0005 m00104c + 0.0005 m00111c + 0.0005 m00114c + 0.0005 m00115c + 0.0005 m00117c + 0.0005 m00128c + 0.0005 m00132c + 0.0005 m00135c + 0.0005 m00260c + 0.0005 m00265c + 0.0005 m00315c + 0.0005 m00341c + 0.0005 m01197c + 0.0005 m01207c + 0.0005 m01235c + 0.0005 m01238c + 0.0007 m01291c + 0.2125 m01362c + 0.0005 m01373c + 0.0005 m01432c + 0.0005 m01582c + 0.0005 m01583c + 0.0005 m01584c + 0.0285 m01585c + 0.0459 m01689c + 0.0411 m01696c + 0.0067 m01741c + 0.0005 m01771c + 0.0005 m01778c + 0.0221 m01784c + 0.0011 m01932c + 0.0005 m02053c + 0.0005 m02344c + 0.0005 m02385c + 0.1312 m02387c + 0.0166 m02389c + 0.0005 m02456c + 0.0005 m02457c + 0.0319 m02494c + 0.0005 m02564c + 0.0005 m02613c + 0.0619 m02646c + 0.0163 m02648c + 0.1243 m02674c + 0.0327 m02675c + 0.0005 m02690c + 0.0005 m02745c + 0.1983 m02938c + 0.0025 m02939c + 0.0005 m03045c + 0.0005 m03051c + 0.0005 m03153c. HMR_0689, no gene assigned.
- m01569l → m00656c + m01352l + m01359l + 2 m01450c + 3 m01451c + m02684c + m02685c + m02750c + m02808c + m02908c + 90 m02958c. HMR_5247, no gene assigned.
- 0.0005 m00436c + 0.0005 m00437c + 0.0005 m00438c + 0.0005 m00439c + 0.0005 m00440c + 0.0005 m00441c + 0.0005 m00442c + 0.0005 m00443c + 0.0005 m00444c + 0.0005 m00445c + 0.0005 m00446c + 0.0005 m00447c + 0.0005 m00448c + 0.0005 m00449c + 0.0459 m00450c + 0.0052 m00451c + 0.0221 m00452c + 0.0005 m00453c + 0.0005 m00454c + 0.0005 m00455c + 0.0005 m00456c + 0.0025 m00457c + 0.0005 m00458c + 0.0067 m00459c + 0.0007 m00460c + 0.0327 m00461c + 0.0005 m00462c + 0.0005 m00463c + 0.0163 m00464c + 0.0005 m00465c + 0.0005 m00466c + 0.0005 m00467c + 0.0005 m00468c + 0.0005 m00469c + 0.0005 m00470c + 0.0005 m00471c + 0.2125 m00472c + 0.0285 m00474c + 0.0411 m00476c + 0.0005 m00477c + 0.0005 m00478c + 0.0011 m00479c + 0.0005 m00480c + 0.0005 m00481c + 0.0005 m00482c + 0.0005 m00483c + 0.0005 m00484c + 0.1312 m00491c + 0.0166 m00492c + 0.0319 m00493c + 0.0005 m00494c + 0.0619 m00495c + 0.1243 m00496c + 0.0005 m00497c + 0.0005 m00498c + 0.1983 m00499c + 0.0005 m00500c + 0.0005 m00501c + 0.0005 m00502c → m00486c. HMR_0557, no gene assigned.
- 0.0005 m00436c + 0.0005 m00437c + 0.0005 m00438c + 0.0005 m00439c + 0.0005 m00440c + 0.0005 m00441c + 0.0005 m00442c + 0.0005 m00443c + 0.0005 m00444c + 0.0005 m00445c + 0.0005 m00446c + 0.0005 m00447c + 0.0005 m00448c + 0.0005 m00449c + 0.0252 m00450c + 0.0039 m00451c + 0.0109 m00452c + 0.0005 m00453c + 0.0005 m00454c + 0.0005 m00455c + 0.0005 m00456c + 0.0026 m00457c + 0.0005 m00458c + 0.0056 m00459c + 0.0011 m00460c + 0.0105 m00461c + 0.0005 m00462c + 0.0005 m00463c + 0.0178 m00464c + 0.0005 m00465c + 0.0005 m00466c + 0.0005 m00467c + 0.0005 m00468c + 0.0005 m00469c + 0.0005 m00470c + 0.0005 m00471c + 0.0709 m00472c + 0.0271 m00474c + 0.0228 m00476c + 0.0005 m00477c + 0.0005 m00478c + 0.0036 m00479c + 0.0005 m00480c + 0.0005 m00481c + 0.0005 m00482c + 0.0005 m00483c + 0.0005 m00484c + 0.2479 m00491c + 0.0047 m00492c + 0.0054 m00493c + 0.0005 m00494c + 0.1143 m00495c + 0.2781 m00496c + 0.0005 m00497c + 0.0005 m00498c + 0.1271 m00499c + 0.0005 m00500c + 0.0005 m00501c + 0.0005 m00502c → m00485c. HMR_0556, no gene assigned.
- m01814c → 0.0001 m00003c + 0.0001 m00008c + 0.0001 m00010c + 0.0001 m00017c + 0.0001 m00019c + 0.0001 m00021c + 0.0016 m00094c + 0.0001 m00104c + 0.0001 m00111c + 0.0001 m00114c + 0.0001 m00115c + 0.0001 m00117c + 0.0001 m00128c + 0.0001 m00132c + 0.0001 m00135c + 0.0001 m00260c + 0.0001 m00265c + 0.0001 m00315c + 0.0001 m00341c + 0.0001 m01197c + 0.0001 m01207c + 0.0001 m01235c + 0.0001 m01238c + 0.0032 m01291c + 0.0521 m01362c + 0.0001 m01373c + 0.0001 m01432c + 0.0001 m01582c + 0.0001 m01583c + 0.0001 m01584c + 0.0217 m01585c + 0.0081 m01689c + 0.0023 m01696c + 0.0018 m01741c + 0.0001 m01771c + 0.0001 m01778c + 0.0003 m01784c + 0.003 m01932c + 0.0001 m02053c + 0.0001 m02344c + 0.0001 m02385c + 0.281 m02387c + 0.0119 m02389c + 0.0001 m02456c + 0.0001 m02457c + 0.0024 m02494c + 0.0001 m02564c + 0.0001 m02613c + 0.4226 m02646c + 0.0001 m02648c + 0.12 m02674c + 0.0229 m02675c + 0.0001 m02690c + 0.0001 m02745c + 0.0384 m02938c + 0.0025 m02939c + 0.0001 m03045c + 0.0001 m03051c + 0.0001 m03153c. HMR_0686, no gene assigned.